Achromobacter xylosoxidans GCA_034424925.1 (cristalzucsd/Achromobacter_xylosoxidans): Histidine metabolism
Organism: Achromobacter xylosoxidans
14 reactions and 18 genes.
The model file names no subsystems; reactions are grouped by the subsystem or pathway that their identifiers have in BiGG, VMH, KEGG or MetaCyc, so a group may be only a fragment of its pathway.

- Alpha-D-Ribose 5-phosphate + ATP <-> H+ + 5-Phospho-alpha-D-ribose 1-diphosphate + AMP in the cytoplasm. Phosphoribosylpyrophosphate synthetase (EC 2.7.6.1), encoded by G_MDZ5613203__46__1.
- ATP + 5-Phospho-alpha-D-ribose 1-diphosphate -> 1-(5-Phosphoribosyl)-ATP + Diphosphate in the cytoplasm. ATP phosphoribosyltransferase (EC 2.4.2.17), encoded by G_MDZ5617589__46__1 and G_MDZ5618444__46__1.
- 1-(5-Phosphoribosyl)-ATP + H2O -> 1-(5-Phosphoribosyl)-AMP + H+ + Diphosphate in the cytoplasm. Phosphoribosyl-ATP pyrophosphatase (EC 3.6.1.31), encoded by G_MDZ5617597__46__1.
- 1-(5-Phosphoribosyl)-AMP + H2O -> 1-(5-Phosphoribosyl)-5-[(5-phosphoribosylamino)methylideneamino]imidazole-4-carboxamide in the cytoplasm. Phosphoribosyl-AMP cyclohydrolase (EC 3.5.4.19), encoded by G_MDZ5617596__46__1.
- 1-(5-Phosphoribosyl)-5-[(5-phosphoribosylamino)methylideneamino]imidazole-4-carboxamide <-> 5-[(5-phospho-1-deoxyribulos-1-ylamino)methylideneamino]-1-(5-phosphoribosyl)imidazole-4-carboxamide in the cytoplasm. 1-(5-phosphoribosyl)-5-[(5-phosphoribosylamino)methylideneamino)imidazole-4-carboxamide isomerase (EC 5.3.1.16), encoded by G_MDZ5617594__46__1.
- L-Glutamine + 5-[(5-phospho-1-deoxyribulos-1-ylamino)methylideneamino]-1-(5-phosphoribosyl)imidazole-4-carboxamide -> H+ + 5-Amino-1-(5-Phospho-D-ribosyl)imidazole-4-carboxamide + D-erythro-1-(Imidazol-4-yl)glycerol 3-phosphate + L-Glutamate in the cytoplasm. Imidazole-glycerol-3-phosphate synthase (EC 4.1.3.-, 2.4.2.-), encoded by G_MDZ5617593__46__1 and G_MDZ5617595__46__1.
- D-erythro-1-(Imidazol-4-yl)glycerol 3-phosphate -> 3-(Imidazol-4-yl)-2-oxopropyl phosphate + H2O in the cytoplasm. Imidazoleglycerol-phosphate dehydratase (EC 4.2.1.19), encoded by G_MDZ5617592__46__1.
- L-Glutamate + 3-(Imidazol-4-yl)-2-oxopropyl phosphate -> 2-Oxoglutarate + L-Histidinol phosphate in the cytoplasm. Histidinol-phosphate transaminase (EC 2.6.1.9), encoded by G_MDZ5617591__46__1 or G_MDZ5618439__46__1.
- L-Histidinol phosphate + H2O -> Phosphate + L-Histidinol in the cytoplasm. Histidinol-phosphatase (EC 3.1.3.15), encoded by G_MDZ5618228__46__1 or G_MDZ5616855__46__1.
- 2 Nicotinamide adenine dinucleotide + H2O + L-Histidinol -> 3 H+ + L-Histidine + 2 Nicotinamide adenine dinucleotide - reduced in the cytoplasm. Histidinol dehydrogenase (EC 1.1.1.23), encoded by G_MDZ5617590__46__1.
- L-Histidine -> Ammonium + Urocanate in the cytoplasm. Histidase r (EC 4.3.1.3), encoded by G_MDZ5617483__46__1.
- H2O + Urocanate -> 4-Imidazolone-5-propanoate in the cytoplasm. Urocanase (EC 4.2.1.49), encoded by G_MDZ5617485__46__1.
- H2O + 4-Imidazolone-5-propanoate -> N-Formimino-L-glutamate in the cytoplasm. 4 Imidazolone 5 propanoate propionase, encoded by G_MDZ5617482__46__1.
- H2O + N-Formimino-L-glutamate -> L-Glutamate + Formamide in the cytoplasm. N Formimino L glutamate formiminohydrolase, encoded by G_MDZ5614426__46__1.